One subsystem of CH (cumbof/muODE), a genome-scale metabolic model of an organism or community that the file does not name: 7 reactions and 1 gene.

1. fumarate reductase, EC 1.3.5.1
   Fumarate + Menaquinol 8 -> Succinate + Menaquinone 8  (cytosol)
   Genes: CP036523_1_1683

2. fumarate reductase complex (i.e. FRD, involved in anaerobic respiration, repressed in aerobic respiration), EC 1.3.5.1
   Succinate + Ubiquinone-8 -> Fumarate + Ubiquinol-8  (cytosol)
   Genes: CP036523_1_1683

3. fumarate reductase, EC 1.3.5.1
   Fumarate + 2-Demethylmenaquinol 8 -> Succinate + 2-Demethylmenaquinone 8  (cytosol)
   Genes: CP036523_1_1683

4. Succinic dehydrogenase, EC 1.3.5.1
   Succinate + Ubiquinone-6 -> Fumarate + Ubiquinol-6  (cytosol)
   Genes: CP036523_1_1683

5. fumarate reductase, EC 1.3.5.1
   Fumarate + Menaquinol6 -> Succinate + Menaquinone6  (cytosol)
   Genes: CP036523_1_1683

6. succinate dehydrogenase (menaquinol 7:0 proton), EC 1.3.5.1
   Fumarate [cytosol] + mql7 [extracellular space] <-> Succinate [cytosol] + Menaquinone 7 [extracellular space]
   Genes: CP036523_1_1683

7. succinate dehydrogenase (methylmenaquinol 7: 0proton), EC 1.3.5.1
   Fumarate [cytosol] + methymenaquinol 7 [extracellular space] -> Succinate [cytosol] + methylmenaquinone 7 [extracellular space]
   Genes: CP036523_1_1683

Subsystem: succinate to cytochrome bd oxidase electron transfer